Fluorobenzoate degradation in Acinetobacter gerneri DSM 14967 = CIP 107464 = MTCC 9824
Subsystem of 1120926.3 (emmamglass/ProbioticsAndWomensHealth), a genome-scale metabolic model of Acinetobacter gerneri DSM 14967 = CIP 107464 = MTCC 9824. It holds 14 reactions and 12 genes.
The model file names no subsystems; reactions are grouped by the subsystem or pathway that their identifiers have in BiGG, VMH, KEGG or MetaCyc, so a group may be only a fragment of its pathway.
The model names genes by KEGG entries, such as phn:PAEH1_10150. These are probably homologs, not this organism's own genes.

- 4-Fluorobenzoate + NADH + O2 + H+ <=> 4-Fluorocyclohexadiene-cis,cis-1,2-diol-1-carboxylate + NAD in the cytosol. 4-fluorobenzoate,NADH:oxygen oxidoreductase (1,2-hydroxylating) (EC 1.14.12.10), encoded by phn:PAEH1_10150 or awu:BEN71_06065 or awu:BEN71_06055 or abc:ACICU_01191.
- NAD + 4-Fluorocyclohexadiene-cis,cis-1,2-diol-1-carboxylate <=> NADH + CO2 + 4-Fluorocatechol in the cytosol. 4-Fluorocyclohexadiene-Cis,Cis-1,2-Diol-1-Carboxylate:Nad+Oxidoreductase (Decarboxylating) (EC 1.3.1.25), encoded by awu:BEN71_06045.
- 4-Fluorocatechol + O2 <=> 3-Fluoro-cis,cis-muconate + 2 H+ in the cytosol. 4-fluorocatechol:oxygen 1,2-oxidoreductase (EC 1.13.11.1), encoded by agu:AS4_23660 or aber:BSR55_16055.
- NAD + 5-Fluorocyclohexadiene-cis,cis-1,2-diol-1-carboxylate <=> NADH + CO2 + 4-Fluorocatechol in the cytosol. 5-Fluorocyclohexadiene-Cis,Cis-1,2-Diol-1-Carboxylate:Nad+Oxidoreductase (Decarboxylating) (EC 1.3.1.25), encoded by awu:BEN71_06045.
- 2-Fluorobenzoate + NADH + O2 + H+ <=> 2-Fluorocyclohexadiene-cis,cis-1,2-diol-1-carboxylate + NAD in the cytosol. 2-fluorobenzoate,NADH:oxygen oxidoreductase (1,2-hydroxylating) (EC 1.14.12.10), encoded by phn:PAEH1_10150 or awu:BEN71_06065 or awu:BEN71_06055 or abc:ACICU_01191.
- 3-Fluorobenzoate + NADH + O2 + H+ <=> 3-Fluorocyclohexadiene-cis,cis-1,2-diol-1-carboxylate + NAD in the cytosol. 3-fluorobenzoate,NADH:oxygen oxidoreductase (1,2-hydroxylating) (EC 1.14.12.10), encoded by phn:PAEH1_10150 or awu:BEN71_06065 or awu:BEN71_06055 or abc:ACICU_01191.
- NAD + 3-Fluorocyclohexadiene-cis,cis-1,2-diol-1-carboxylate <=> 3-Fluorocatechol + NADH + CO2 in the cytosol. 3-Fluorocyclohexadiene-Cis,Cis-1,2-Diol-1-Carboxylate:Nad+Oxidoreductase (Decarboxylating) (EC 1.3.1.25), encoded by awu:BEN71_06045.
- 3-Fluorocatechol + O2 <=> 2-Fluoro-cis,cis-muconate + 2 H+ in the cytosol. 3-fluorocatechol:oxygen 1,2-oxidoreductase (EC 1.13.11.1), encoded by agu:AS4_23660 or aber:BSR55_16055.
- NADH + O2 + H+ + 2-Fluorobenzoate <=> 6-Fluorocyclohexadiene-cis,cis-1,2-diol-1-carboxylate + NAD in the cytosol. 2-fluorobenzoate,NADH:oxygen oxidoreductase (1,2-hydroxylating) (EC 1.14.12.10), encoded by phn:PAEH1_10150 or awu:BEN71_06065 or awu:BEN71_06055 or abc:ACICU_01191.
- NADH + O2 + H+ + 3-Fluorobenzoate <=> 5-Fluorocyclohexadiene-cis,cis-1,2-diol-1-carboxylate + NAD in the cytosol. 3-fluorobenzoate,NADH:oxygen oxidoreductase (1,2-hydroxylating) (EC 1.14.12.10), encoded by phn:PAEH1_10150 or awu:BEN71_06065 or awu:BEN71_06055 or abc:ACICU_01191.
- 4-Fluoromuconolactone => H+ + 3-Fluoro-cis,cis-muconate in the cytosol. 4-fluoromuconolactone lyase (decyclizing) (EC 5.5.1.1), encoded by achi:CDG60_14350.
- 5-Fluoromuconolactone + H2O <=> F- + 2 H+ + Maleylacetate in the cytosol. 5-fluoromuconolactone lactonohydrolase (EC 3.1.1.45), encoded by aba:Acid345_2787 or agu:AS4_15210 or xba:C7S18_18470.
- H2O + 4-Fluoromuconolactone <=> 2 H+ + F- + Maleylacetate in the cytosol. 4-fluoromuconolactone lactonohydrolase (EC 3.1.1.45), encoded by aba:Acid345_2787 or agu:AS4_15210 or xba:C7S18_18470.
- 2-Bromomaleylacetate + NADH <=> NAD + HBr + Maleylacetate in the cytosol. 2-maleylacetate:NAD+ oxidoreductase (EC 1.3.1.32), encoded by alc:OTEC02_08740.